Terpenoid backbone biosynthesis in Gardnerella vaginalis JCP8522
Subsystem of 1261071.4 (emmamglass/Gardnerella_Pangenome), a genome-scale metabolic model of Gardnerella vaginalis JCP8522. It holds 7 reactions and 4 genes.
The model file names no subsystems; reactions are grouped by the subsystem or pathway that their identifiers have in BiGG, VMH, KEGG or MetaCyc, so a group may be only a fragment of its pathway.
Identifiers like stri:C7M71_006460 are KEGG genes, often of other species, which seem to stand in for this genome's matching genes.

- S-Farnesyl protein + H2O <-> Peptide + Protein C-terminal S-farnesyl-L-cysteine in the cytosol. CAAX protease (EC 3.4.22.-, 3.4.24.84), encoded by stri:C7M71_006460.
- 1-Hydroxy-2-methyl-2-butenyl 4-diphosphate + NADH + H+ -> H2O + NAD + DMAPP in the cytosol. (E)-4-hydroxy-3-methylbut-2-en-1-yl diphosphate reductase (EC 1.17.1.2), encoded by mtho:MOTHE_c13140.
- Isopentenyldiphosphate + DMAPP -> PPi + H+ + Geranyldiphosphate in the cytosol. (2E,6E)-farnesyl diphosphate synthetase (EC 2.5.1.1), encoded by gvh:HMPREF9231_0947.
- Geranyldiphosphate + Isopentenyldiphosphate -> Farnesyldiphosphate + PPi + H+ in the cytosol. (2E,6E)-farnesyl diphosphate synthase (EC 2.5.1.10), encoded by gvh:HMPREF9231_0947.
- Isopentenyldiphosphate + Farnesyldiphosphate -> Geranylgeranyl diphosphate + PPi + H+ in the cytosol. Trans,Trans-Farnesyl-Diphosphate:Isopentenyl-Diphosphate Farnesyltranstransferase (EC 2.5.1.29), encoded by gvh:HMPREF9231_0947.
- NADPH + H+ + 1-Hydroxy-2-methyl-2-butenyl 4-diphosphate -> H2O + NADP + Isopentenyldiphosphate in the cytosol. (E)-4-hydroxy-3-methylbut-2-en-1-yl diphosphate reductase (EC 1.17.1.2), encoded by mtho:MOTHE_c13140.
- 7 Isopentenyldiphosphate + trans,trans,cis-Geranylgeranyl diphosphate -> 7 PPi + 7 H+ + Bactoprenyl diphosphate in the cytosol. Di-Trans,Poly-Cis-Decaprenyl-Diphosphate:Isopentenyl-Diphosphate (EC 2.5.1.31), encoded by gvg:HMPREF0421_20508.